EMBL GEMs Rhizobium leguminosarum OV483: Aromatic Compounds Degradation, B Ketoadipate pathway
Organism: Rhizobium leguminosarum OV483
11 reactions and 12 genes.
The model file names no subsystems; reactions are grouped by the subsystem or pathway that their identifiers have in BiGG, VMH, KEGG or MetaCyc, so a group may be only a fragment of its pathway.

- 4-Hydroxybenzoate + H+ + NADPH + O2 -> H2O + NADP+ + 3,4-Dihydroxybenzoate in the cytosol. 4 hydroxybenzoate NADPHoxygen oxidoreductase  3 hydroxylating (EC 1.14.13.33), encoded by WP_037058181.1.
- O2 + 3,4-Dihydroxybenzoate -> 2 H+ + Cis,cis-Butadiene-1,2,4-tricarboxylate in the cytosol. Protocatechuate 3 4 dioxygenase (EC 1.13.11.3), encoded by WP_037058171.1 and WP_037058173.1.
- H+ + Cis,cis-Butadiene-1,2,4-tricarboxylate -> 4-Carboxymuconolactone in the cytosol. MUCCY kt (EC 5.5.1.2), encoded by WP_037058169.1.
- H+ + 4-Carboxymuconolactone -> CO2 + 5-Oxo-4,5-dihydrofuran-2-acetate in the cytosol. 4CMLCL kt (EC 4.1.1.44), encoded by WP_037058174.1.
- Mucolactone <-> 5-Oxo-4,5-dihydrofuran-2-acetate in the cytosol. Mucolactone isomerase (EC 5.3.3.4), encoded by WP_037063012.1.
- H2O + 5-Oxo-4,5-dihydrofuran-2-acetate -> H+ + 3-Oxoadipate in the cytosol. 3-oxoadipate enol-lactone hydrolase (EC 3.1.1.24), encoded by WP_037058175.1 or WP_037064046.1.
- O2 + Catechol -> 2 H+ + Cis,cis-Muconate in the cytosol. Catechol 1,2-dioxygenase; (EC 1.13.11.1), encoded by WP_037063011.1.
- H+ + Cis,cis-Muconate <-> Mucolactone in the cytosol. Muconate cycloisomerase (EC 5.5.1.1), encoded by WP_051974036.1.
- 3-Dehydroshikimate -> H2O + 3,4-Dihydroxybenzoate in the cytosol. Dehydroshikimate dehydratase (EC 4.2.1.118), encoded by WP_037067371.1.
- H2O + NAD+ + Vanillin -> 2 H+ + NADH + Vanillate in the cytosol. VanillinNAD oxidoreductase (EC 1.2.1.67), encoded by WP_037062973.1.
- H+ + NADH + O2 + Vanillate -> Formaldehyde + H2O + NAD+ + 3,4-Dihydroxybenzoate in the cytosol. Vanillateoxygen oxidoreductase  demethylating (EC 1.14.13.82), no gene assigned.

Genes: WP_037058174.1, WP_037058181.1, WP_037063011.1, WP_037067371.1, WP_051974036.1, WP_037058169.1, WP_037063012.1, WP_037058175.1, WP_037064046.1, WP_037058171.1, WP_037058173.1, WP_037062973.1